A KEGG organism pathway
Organism: Xenorhabdus bovienii SS-2004 (Prokaryotes > Bacteria > Enterobacteria > Xenorhabdus)
Derived from the reference map by orthology, which does not show that the pathway is active here.

Reaction sequence 1:
Step 1: L-Glutamine => Carbamoyl phosphate. 2 ATP + L-Glutamine + HCO3- + H2O <=> 2 ADP + Orthophosphate + L-Glutamate + Carbamoyl phosphate (R00575, EC 6.3.5.5). Catalysed by carbamoyl-phosphate synthase large subunit: carB (XBJ1_1720); carbamoyl-phosphate synthase small subunit: carA (XBJ1_1721).
Step 2: Carbamoyl phosphate => N-Carbamoyl-L-aspartate. Carbamoyl phosphate + L-Aspartate <=> Orthophosphate + N-Carbamoyl-L-aspartate (R01397, EC 2.1.3.2). Catalysed by aspartate carbamoyltransferase catalytic subunit: pyrB (XBJ1_0400), XBJ1_0828; aspartate carbamoyltransferase regulatory subunit: pyrI (XBJ1_0393).
Step 3: N-Carbamoyl-L-aspartate <=> (S)-Dihydroorotate. (S)-Dihydroorotate + H2O <=> N-Carbamoyl-L-aspartate (R01993, EC 3.5.2.3). Catalysed by dihydroorotase: pyrC (XBJ1_1900).
Step 4: (S)-Dihydroorotate <=> Orotate. (S)-Dihydroorotate + Quinone <=> Orotate + Hydroquinone (R01868, EC 1.3.5.2). Catalysed by dihydroorotate dehydrogenase: pyrD (XBJ1_0790).
Step 5: Orotate + 5-Phospho-alpha-D-ribose 1-diphosphate <=> Orotidine 5'-phosphate. Orotidine 5'-phosphate + Diphosphate <=> Orotate + 5-Phospho-alpha-D-ribose 1-diphosphate (R01870, EC 2.4.2.10). Catalysed by orotate phosphoribosyltransferase: pyrE (XBJ1_4365).
Step 6: Orotidine 5'-phosphate => UMP. Orotidine 5'-phosphate <=> UMP + CO2 (R00965, EC 4.1.1.23). Catalysed by orotidine-5'-phosphate decarboxylase: pyrF (XBJ1_2299).

Reaction sequence 2:
Step 1: UDP => dUDP. dUDP + Thioredoxin disulfide + H2O <=> Thioredoxin + UDP (R02018, EC 1.17.4.1). Catalysed by ribonucleoside-diphosphate reductase alpha chain: nrdA (XBJ1_0728); ribonucleoside-diphosphate reductase beta chain: nrdB (XBJ1_0727).
Step 2: dUDP <=> dUTP. ATP + dUDP <=> ADP + dUTP (R02331, EC 2.7.4.6). Catalysed by nucleoside-diphosphate kinase: ndk (XBJ1_3013).
Step 3: dUTP => dUMP. dUTP + H2O <=> dUMP + Diphosphate (R02100, EC 3.6.1.23). Catalysed by dUTP diphosphatase: dut (XBJ1_4363).
Step 4: dUMP => dTMP. dUMP + 5,10-Methylenetetrahydrofolate <=> Dihydrofolate + dTMP (R02101, EC 2.1.1.45). Catalysed by thymidylate synthase: thyA (XBJ1_3691).
Step 5: dTMP => dTDP. ATP + dTMP <=> ADP + dTDP (R02094, EC 2.7.4.9). Catalysed by dTMP kinase: tmk (XBJ1_2852).
Step 6: dTDP <=> dTTP. ATP + dTDP <=> ADP + dTTP (R02093, EC 2.7.4.6). Catalysed by nucleoside-diphosphate kinase: ndk.

Reaction sequence 3:
Step 1: UMP <=> UDP. ATP + UMP <=> ADP + UDP (R00158, EC 2.7.4.22). Catalysed by uridylate kinase: pyrH (XBJ1_0591).
Step 2: UDP <=> UTP. ATP + UDP <=> ADP + UTP (R00156, EC 2.7.4.6). Catalysed by nucleoside-diphosphate kinase: ndk.
Step 3: UTP => CTP. ATP + UTP + Ammonia <=> ADP + Orthophosphate + CTP (R00571, EC 6.3.4.2). Catalysed by CTP synthase: pyrG (XBJ1_3652). Alternatively: ATP + UTP + L-Glutamine + H2O <=> ADP + Orthophosphate + CTP + L-Glutamate (R00573, EC 6.3.4.2). Catalysed by CTP synthase: pyrG.
Step 4: CTP <=> CDP. ATP + CDP <=> ADP + CTP (R00570, EC 2.7.4.6). Catalysed by nucleoside-diphosphate kinase: ndk.

Reaction sequence 4:
Step 1: ADP => dADP. dADP + Thioredoxin disulfide + H2O <=> Thioredoxin + ADP (R02017, EC 1.17.4.1). Catalysed by ribonucleoside-diphosphate reductase alpha chain: nrdA; ribonucleoside-diphosphate reductase beta chain: nrdB.
Step 2: dADP => dATP. ATP + dADP <=> ADP + dATP (R01137, EC 2.7.4.6). Catalysed by nucleoside-diphosphate kinase: ndk.
Step 3: New starting compound: GDP => dGDP. dGDP + Thioredoxin disulfide + H2O <=> GDP + Thioredoxin (R02019, EC 1.17.4.1). Catalysed by ribonucleoside-diphosphate reductase alpha chain: nrdA; ribonucleoside-diphosphate reductase beta chain: nrdB.
Step 4: dGDP => dGTP. ATP + dGDP <=> ADP + dGTP (R01857, EC 2.7.4.6). Catalysed by nucleoside-diphosphate kinase: ndk.
Step 5: New starting compound: CDP => dCDP. dCDP + Thioredoxin disulfide + H2O <=> Thioredoxin + CDP (R02024, EC 1.17.4.1). Catalysed by ribonucleoside-diphosphate reductase alpha chain: nrdA; ribonucleoside-diphosphate reductase beta chain: nrdB.
Step 6: dCDP <=> dCTP. ATP + dCDP <=> ADP + dCTP (R02326, EC 2.7.4.6). Catalysed by nucleoside-diphosphate kinase: ndk.
Step 7: New starting compound: UDP => dUDP. Reaction R02018 (nrdA, nrdB), as in step 1 of reaction sequence 2.
Step 8: dUDP <=> dUTP. Reaction R02331 (ndk), as in step 2 of reaction sequence 2.

Further reactions:
  Uracil => (Z)-3-Ureidoacrylate peracid. Uracil + Reduced FMN + Oxygen <=> (Z)-3-Ureidoacrylate peracid + FMN (R09936, EC 1.14.99.46). Catalysed by pyrimidine oxygenase: XBJ1_1586.
  3-Oxopropanoate => 3-Hydroxypropanoate. 3-Hydroxypropanoate + NADP+ <=> 3-Oxopropanoate + NADPH + H+ (R09289, EC 1.1.1.-). Catalysed by 3-hydroxy acid dehydrogenase / malonic semialdehyde reductase: ydfG (XBJ1_2327).
  Uracil => UMP. UMP + Diphosphate <=> Uracil + 5-Phospho-alpha-D-ribose 1-diphosphate (R00966, EC 2.4.2.9). Catalysed by uracil phosphoribosyltransferase: upp (XBJ1_2617).
  UMP => Uridine. UMP + H2O <=> Uridine + Orthophosphate (R00963, EC 3.1.3.5). Catalysed by 5'/3'-nucleotidase: surE (XBJ1_3584); 5'-nucleotidase / UDP-sugar diphosphatase: ushA (XBJ1_1598).
  Uridine => UMP. ATP + Uridine <=> ADP + UMP (R00964, EC 2.7.1.48). Catalysed by uridine kinase: udk (XBJ1_0933).
  Uracil <=> Pseudouridine 5'-phosphate. Uracil + D-Ribose 5-phosphate <=> Pseudouridine 5'-phosphate + H2O (R01055, EC 4.2.1.70). Catalysed by pseudouridylate synthase: XBJ1_2250.
  UMP => Uracil. UMP + H2O <=> Uracil + D-Ribose 5-phosphate (R12955, EC 3.2.2.10). Catalysed by pyrimidine/purine-5'-nucleotide nucleosidase: XBJ1_0577.
  Uridine => UMP. UTP + Uridine <=> UDP + UMP (R00967). Catalysed by uridine kinase: udk.
  Uridine => UMP. GTP + Uridine <=> GDP + UMP (R00968, EC 2.7.1.48). Catalysed by uridine kinase: udk.
  Uridine => UMP. ITP + Uridine <=> IDP + UMP (R00970). Catalysed by uridine kinase: udk.
  Uridine => Uracil. Uridine + H2O <=> Uracil + D-Ribose (R01080, EC 3.2.2.3). Catalysed by inosine/uridine nucleosidase: rihB (XBJ1_3558).
  Uridine <=> Uracil. Uridine + Orthophosphate <=> Uracil + alpha-D-Ribose 1-phosphate (R01876, EC 2.4.2.3). Catalysed by uridine phosphorylase: udp (XBJ1_0502).
  Uridine => UMP. dGTP + Uridine <=> dGDP + UMP (R01880). Catalysed by uridine kinase: udk.
  Uridine => UMP. dTTP + Uridine <=> dTDP + UMP (R02097). Catalysed by uridine kinase: udk.
  Uridine => UMP. dCTP + Uridine <=> dCDP + UMP (R02327). Catalysed by uridine kinase: udk.
  Uridine => UMP. dUTP + Uridine <=> dUDP + UMP (R02332). Catalysed by uridine kinase: udk.
  dUMP => dUDP. ATP + dUMP <=> ADP + dUDP (R02098, EC 2.7.4.9). Catalysed by dTMP kinase: tmk.
  dUMP => Deoxyuridine. dUMP + H2O <=> Deoxyuridine + Orthophosphate (R02102, EC 3.1.3.5, 3.1.3.89). Catalysed by 5'/3'-nucleotidase: surE; 5'-deoxynucleotidase: XBJ1_2930; 5'-nucleotidase / UDP-sugar diphosphatase: ushA.
  Deoxyuridine => dUMP. ATP + Deoxyuridine <=> ADP + dUMP (R02099, EC 2.7.1.21). Catalysed by thymidine kinase: tdk (XBJ1_2431).
  Deoxyuridine <=> Uracil. Deoxyuridine + Orthophosphate <=> Uracil + 2-Deoxy-D-ribose 1-phosphate (R02484, EC 2.4.2.3, 2.4.2.4). Catalysed by uridine phosphorylase: udp; thymidine phosphorylase: deoA (XBJ1_3541).
  dTMP => Thymidine. dTMP + H2O <=> Thymidine + Orthophosphate (R01569, EC 3.1.3.5, 3.1.3.89). Catalysed by 5'/3'-nucleotidase: surE; 5'-deoxynucleotidase: XBJ1_2930; 5'-nucleotidase / UDP-sugar diphosphatase: ushA.
  Thymidine => dTMP. ATP + Thymidine <=> ADP + dTMP (R01567, EC 2.7.1.21). Catalysed by thymidine kinase: tdk.
  dTMP => Thymine. dTMP + H2O <=> Thymine + 2-Deoxy-D-ribose 1-phosphate (R12956, EC 3.2.2.10). Catalysed by pyrimidine/purine-5'-nucleotide nucleosidase: XBJ1_0577.
  Thymidine <=> Thymine + 2-Deoxy-D-ribose 1-phosphate. Thymidine + Orthophosphate <=> Thymine + 2-Deoxy-D-ribose 1-phosphate (R01570, EC 2.4.2.4). Catalysed by thymidine phosphorylase: deoA.
  dTTP => dTMP. dTTP + H2O <=> dTMP + Diphosphate (R11323, EC 3.6.1.9, 3.6.1.-). Catalysed by nucleoside triphosphate diphosphatase: XBJ1_3653; nucleoside triphosphate pyrophosphatase: XBJ1_3805.
  UTP => UMP. UTP + H2O <=> UMP + Diphosphate (R00662, EC 3.6.1.9, 3.6.1.-). Catalysed by nucleoside triphosphate diphosphatase: XBJ1_3653; nucleoside triphosphate pyrophosphatase: XBJ1_3805.
  CTP => CMP. CTP + H2O <=> CMP + Diphosphate (R00515, EC 3.6.1.9, 3.6.1.-). Catalysed by nucleoside triphosphate diphosphatase: XBJ1_3653; nucleoside triphosphate pyrophosphatase: XBJ1_3805.
  CMP => Cytosine. CMP + H2O <=> Cytosine + D-Ribose 5-phosphate (R00510, EC 3.2.2.10). Catalysed by pyrimidine/purine-5'-nucleotide nucleosidase: XBJ1_0577.
  Cytidine => CMP. ATP + Cytidine <=> ADP + CMP (R00513, EC 2.7.1.48). Catalysed by uridine kinase: udk.
  CMP => Cytidine. CMP + H2O <=> Cytidine + Orthophosphate (R00511, EC 3.1.3.5). Catalysed by 5'/3'-nucleotidase: surE; 5'-nucleotidase / UDP-sugar diphosphatase: ushA.
  Cytidine => CMP. UTP + Cytidine <=> UDP + CMP (R00516). Catalysed by uridine kinase: udk.
  CMP <=> CDP. ATP + CMP <=> ADP + CDP (R00512, EC 2.7.4.25). Catalysed by CMP/dCMP kinase: cmk (XBJ1_0815).
  dCMP => Deoxycytidine. dCMP + H2O <=> Deoxycytidine + Orthophosphate (R01664, EC 3.1.3.5, 3.1.3.89). Catalysed by 5'/3'-nucleotidase: surE; 5'-deoxynucleotidase: XBJ1_2930; 5'-nucleotidase / UDP-sugar diphosphatase: ushA.
  dCMP <=> dCDP. ATP + dCMP <=> ADP + dCDP (R01665, EC 2.7.4.25). Catalysed by CMP/dCMP kinase: cmk.
  2'-Deoxy-5-hydroxymethylcytidine-5'-diphosphate => 2'-Deoxy-5-hydroxymethylcytidine-5'-triphosphate. 2'-Deoxy-5-hydroxymethylcytidine-5'-diphosphate + ATP <=> 2'-Deoxy-5-hydroxymethylcytidine-5'-triphosphate + ADP (R00139, EC 2.7.4.6). Catalysed by nucleoside-diphosphate kinase: ndk.
  Deoxycytidine => Deoxyuridine. Deoxycytidine + H2O <=> Deoxyuridine + Ammonia (R02485, EC 3.5.4.5). Catalysed by cytidine deaminase: cdd (XBJ1_0939).
  dCTP => dUTP. dCTP + H2O <=> dUTP + Ammonia (R02325, EC 3.5.4.13). Catalysed by dCTP deaminase: dcd (XBJ1_0932).
  Cytidine => CMP. GTP + Cytidine <=> GDP + CMP (R00517, EC 2.7.1.48). Catalysed by uridine kinase: udk.
  Cytidine => CMP. dATP + Cytidine <=> dADP + CMP (R01548). Catalysed by uridine kinase: udk.
  Cytidine => Uridine. Cytidine + H2O <=> Uridine + Ammonia (R01878, EC 3.5.4.5). Catalysed by cytidine deaminase: cdd.
  Cytidine => CMP. dGTP + Cytidine <=> dGDP + CMP (R02091). Catalysed by uridine kinase: udk.
  Cytidine => CMP. dCTP + Cytidine <=> dCDP + CMP (R02371). Catalysed by uridine kinase: udk.
  Cytidine => CMP. dUTP + Cytidine <=> dUDP + CMP (R02372). Catalysed by uridine kinase: udk.
  Pseudouridine => Pseudouridine 5'-phosphate. ATP + Pseudouridine <=> ADP + Pseudouridine 5'-phosphate (R03315, EC 2.7.1.83). Catalysed by pseudouridine kinase: yeiC (XBJ1_0426).
  2',3'-Cyclic UMP => 3'-UMP. 2',3'-Cyclic UMP + H2O <=> 3'-UMP (R03538, EC 3.1.4.16). Catalysed by 2',3'-cyclic-nucleotide 2'-phosphodiesterase / 3'-nucleotidase: cpdB (XBJ1_1698).
  3'-UMP => Uridine. 3'-UMP + H2O <=> Uridine + Orthophosphate (R01877, EC 3.1.3.6). Catalysed by 2',3'-cyclic-nucleotide 2'-phosphodiesterase / 3'-nucleotidase: cpdB; 5'/3'-nucleotidase: surE.
  2',3'-Cyclic CMP => 3'-CMP. 2',3'-Cyclic CMP + H2O <=> 3'-CMP (R03929, EC 3.1.4.16). Catalysed by 2',3'-cyclic-nucleotide 2'-phosphodiesterase / 3'-nucleotidase: cpdB.
  3'-CMP => Cytidine. 3'-CMP + H2O <=> Cytidine + Orthophosphate (R02370, EC 3.1.3.6). Catalysed by 2',3'-cyclic-nucleotide 2'-phosphodiesterase / 3'-nucleotidase: cpdB; 5'/3'-nucleotidase: surE.

Compounds on the reference map, across all species:
UDP; DNA; RNA; CMP; CTP; L-Glutamine; UTP; Urea; beta-Alanine; UMP; Uracil; CDP; 5-Phospho-alpha-D-ribose 1-diphosphate; Carbamoyl phosphate; Thymine; Thymidine; 3-Oxopropanoate; dCMP; Orotate; Uridine; (S)-Dihydroorotate; dTDP; dTMP; dUMP; Cytosine; Malonate; 5,6-Dihydrouracil; N-Carbamoyl-L-aspartate; dCTP; dTTP; dUTP; Cytidine; Deoxyuridine; 2-Deoxy-D-ribose 1-phosphate; dCDP; Barbiturate; Deoxycytidine; 3',5'-Cyclic CMP; 3-Hydroxypropanoate; Orotidine 5'-phosphate; Pseudouridine 5'-phosphate; (R)-3-Amino-2-methylpropanoate; dUDP; 3'-UMP; Carbamate; Pseudouridine; Methylmalonate; 2',3'-Cyclic CMP; 2',3'-Cyclic UMP; 5-Methylcytosine; 3-Ureidopropionate; 5-Hydroxymethyldeoxycytidylate; 5-Methylbarbiturate; 3'-CMP; P1,P4-Bis(5'-uridyl) tetraphosphate; 2'-Deoxy-5-hydroxymethylcytidine-5'-diphosphate; 2'-Deoxy-5-hydroxymethylcytidine-5'-triphosphate; 3-Oxo-3-ureidopropanoate; (Z)-3-Ureidoacrylate peracid; (Z)-3-Peroxyaminoacrylate; Aminoacrylate; Ureidoacrylate; 3-Oxo-3-ureidoisobutyrate; (R)-5,6-Dihydrothymine; (R)-3-Ureidoisobutyrate; 3',5'-Cyclic UMP

This pathway is Pyrimidine metabolism - Xenorhabdus bovienii SS-2004.
KEGG pathway xbo00240
Class: Metabolism > Nucleotide metabolism

Modules complete in this genome:
  De novo pyrimidine biosynthesis, glutamine (+ PRPP) => UMP (M00051)
  Pyrimidine ribonucleotide biosynthesis, UMP => UDP/UTP,CDP/CTP (M00052)
  Deoxyribonucleotide biosynthesis, ADP/GDP/CDP/UDP => dATP/dGTP/dCTP/dUTP (M00053)
  Pyrimidine deoxyribonucleotide biosynthesis, UDP => dTTP (M00938)

Related pathways:
  Pentose phosphate pathway; Arginine biosynthesis; Alanine, aspartate and glutamate metabolism; Valine, leucine and isoleucine degradation; beta-Alanine metabolism
